One subsystem of Model Exported from COBRA Toolbox (emilpaulitz/PCM), a genome-scale metabolic model of an organism or community that the file does not name: 3 reactions and 4 genes.

- Adenosine 5-triphosphate + Glycerol <-> Adenosine 5-diphosphate + H+, proton + sn-Glycerol 3-phosphate in the chloroplast. ATP:glycerol 3-phosphotransferase (EC 2.7.1.30), encoded by Potri.009G122300 or Potri.003G030900. Evidence and GPR from Uniprot or BRENDA
- UDP-Glucose + H+, proton + Sulfite -> H2O, water + UDP-6-sulfoquinovose in the chloroplast. UDP-sulfoquinovose synthase (EC 3.13.1.1), encoded by EZV62_012572.
- sn-Glycerol 3-phosphate + Acyl-CoA <-> Coenzyme A + 2 H+, proton + 1-Acyl-sn-glycerol 3-phosphate in the chloroplast. acyl-CoA:sn-glycerol-3-phosphate 1-O-acyltransferase (EC 2.3.1.15), encoded by EZV62_019464.

Subsystem: glycerolipid metabolism